One subsystem of EMBL GEMs Peptostreptococcus stomatis DSM 17678, a genome-scale metabolic model of Peptostreptococcus stomatis DSM 17678: 22 reactions.
The model file names no subsystems; reactions are grouped by the subsystem or pathway that their identifiers have in BiGG, VMH, KEGG or MetaCyc, so a group may be only a fragment of its pathway.

reaction | equation | compartment | EC | gene rule | PMID
LalaDgluMdap (tripeptide) transport via diffusion (extracellular to periplasm) | L-alanine-D-glutamate-meso-2,6-diaminoheptanedioate [extracellular space] ⇌ L-alanine-D-glutamate-meso-2,6-diaminoheptanedioate [periplasm] | several | - | - | -
LalaDgluMdapDala (pentapeptide) transport via diffusion (extracellular to periplasm) | L-alanine-D-glutamate-meso-2,6-diaminoheptanedioate-D-alanine [extracellular space] ⇌ L-alanine-D-glutamate-meso-2,6-diaminoheptanedioate-D-alanine [periplasm] | several | - | - | -
Adenine transport via diffusion (extracellular to periplasm) | Adenine [extracellular space] ⇌ Adenine [periplasm] | several | - | - | -
L-alanine transport via diffusion (extracellular to periplasm) | L-Alanine [extracellular space] ⇌ L-Alanine [periplasm] | several | - | - | -
GlcNAc-anhMurNAc transport via diffusion (extracellular to periplasm) | N-Acetyl-D-glucosamine(anhydrous)N-Acetylmuramic acid [extracellular space] ⇌ N-Acetyl-D-glucosamine(anhydrous)N-Acetylmuramic acid [periplasm] | several | - | - | -
L-aspartate transport via diffusion (extracellular to periplasm) | L-Aspartate [extracellular space] ⇌ L-Aspartate [periplasm] | several | - | - | -
Cadmium (Cd+2) transport via diffusion (extracellular to periplasm) | Cadmium [extracellular space] ⇌ Cadmium [periplasm] | several | - | - | -
Chloride (Cl-1) transport via diffusion (extracellular to periplasm) | Chloride [extracellular space] ⇌ Chloride [periplasm] | several | - | - | -
D-Alanine transport via diffusion (extracellular to periplasm) | D-Alanine [extracellular space] ⇌ D-Alanine [periplasm] | several | - | - | -
D-arabinose transport via diffusion (extracellular to periplasm) | D Arabinose [extracellular space] ⇌ D Arabinose [periplasm] | several | - | - | -
Iron (II) transport via diffusion (extracellular to periplasm) | Fe2+ [extracellular space] ⇌ Fe2+ [periplasm] | several | - | - | -
L-glutamate transport via diffusion (extracellular to periplasm) | L-Glutamate [extracellular space] ⇌ L-Glutamate [periplasm] | several | - | - | -
Glycine transport via diffusion (extracellular to periplasm) | Glycine [extracellular space] ⇌ Glycine [periplasm] | several | - | - | -
H2O transport via diffusion (extracellular to periplasm) | H2O [extracellular space] ⇌ H2O [periplasm] | several | - | none (spontaneous) | -
L-isoleucine transport via diffusion (extracellular to periplasm) | L-Isoleucine [extracellular space] ⇌ L-Isoleucine [periplasm] | several | - | - | -
Potassium transport via diffusion (extracellular to periplasm) | Potassium [extracellular space] ⇌ Potassium [periplasm] | several | - | - | -
L-alanyl-L-glutamate transport via diffusion (extracellular to periplasm) | L-alanine-L-glutamate [extracellular space] ⇌ L-alanine-L-glutamate [periplasm] | several | - | - | -
Magnesium (Mg+2) transport via diffusion (extracellular to periplasm) | Magnesium [extracellular space] ⇌ Magnesium [periplasm] | several | - | - | -
Ammonia transport via diffusion (extracellular to periplasm) | Ammonium [extracellular space] ⇌ Ammonium [periplasm] | several | - | none (spontaneous) | -
Phosphate transport via diffusion (extracellular to periplasm) | Phosphate [extracellular space] ⇌ Phosphate [periplasm] | several | - | - | -
Shikimate transport via diffusion (extracellular to periplasm) | Shikimate [extracellular space] ⇌ Shikimate [periplasm] | several | - | - | -
L-valine transport via diffusion (extracellular to periplasm) | L-Valine [extracellular space] ⇌ L-Valine [periplasm] | several | - | - | -

Subsystem: Transport, Outer Membrane Porin